AGORA2 Bacillus thuringiensis MC28: Purine catabolism
Organism: Bacillus thuringiensis MC28
9 reactions and 16 genes.

1. 5aizc decarboxylase (5AIZCDC), EC 4.1.1.21
   5-amino-1-(5-phospho-D-ribosyl)imidazole-4-carboxylate + H+ => 5-amino-1-(5-phospho-D-ribosyl)imidazole + CO2  (cytosol)
   Genes: (MC28_RS25130 and MC28_RS25125) or MC28_RS25130 or MC28_RS25125
   MetaNetX MNXR81638

2. adenosine hydrolase (ADNUC), EC 3.2.2.8
   Adenosine + H2O => Adenine + D-ribose  (cytosol)
   Genes: MC28_RS07940 or MC28_RS31860 or MC28_RS10270 or MC28_RS21625 or MC28_RS13330 or MC28_RS09275
   MetaNetX MNXR68287

3. Purine-Nucleoside Phosphorylase (Deoxyadenosine) (PUNP2), EC 2.4.2.1
   2-deoxyadenosine + phosphate <=> 2-Deoxy-D-ribose 1-phosphate + Adenine  (cytosol)
   Genes: MC28_RS20810 or MC28_RS03500 or MC28_RS16725
   Rhea 27745; KEGG R02557; MetaNetX MNXR103344

4. Purine-Nucleoside Phosphorylase (Deoxyguanosine) (PUNP4), EC 2.4.2.1, 2.4.2.4
   Deoxyguanosine + phosphate <=> 2-Deoxy-D-ribose 1-phosphate + Guanine  (cytosol)
   Genes: MC28_RS20810 or MC28_RS03500 or MC28_RS16725
   Rhea 27741; KEGG R01969; MetaNetX MNXR103346

5. Purine-Nucleoside Phosphorylase (Deoxyinosine) (PUNP6), EC 2.4.2.1, 2.4.2.4
   Deoxyinosine + phosphate <=> 2-Deoxy-D-ribose 1-phosphate + Hypoxanthine  (cytosol)
   Genes: MC28_RS16725 or MC28_RS03500 or MC28_RS20810
   Rhea 27753; KEGG R02748; MetaNetX MNXR103348

6. Purine-Nucleoside Phosphorylase (Inosine) (PUNP5), EC 2.4.2.1, 2.4.2.15
   Inosine + phosphate <=> Hypoxanthine + alpha-D-Ribose 1-phosphate  (cytosol)
   Genes: MC28_RS20810 or MC28_RS16725 or MC28_RS03500
   Rhea 27649; KEGG R01863; MetaNetX MNXR103347

7. Purine-Nucleoside Phosphorylase (Guanosine) (PUNP3), EC 2.4.2.1, 2.4.2.15
   Guanosine + phosphate <=> Guanine + alpha-D-Ribose 1-phosphate  (cytosol)
   Genes: MC28_RS16725 or MC28_RS03500 or MC28_RS20810
   Rhea 13236; KEGG R02147; MetaNetX MNXR103345

8. 5-Nucleotidase (IMP) (NTD11), EC 3.1.3.5, 3.1.3.99
   H2O + IMP => Inosine + phosphate  (cytosol)
   Genes: MC28_RS11330 or MC28_RS16795
   Rhea 27721; KEGG R01126; MetaNetX MNXR102030

9. xanthine phosphoribosyltransferase (XPPT), EC 2.4.2.22, 2.4.2.8
   5-Phospho-alpha-D-ribose 1-diphosphate + Xanthine => Diphosphate + Xanthosine 5-phosphate  (cytosol)
   Genes: (MC28_RS23725 or MC28_RS20315) or MC28_RS04095
   KEGG R02142; MetaNetX MNXR105243

Genes: MC28_RS25130, MC28_RS25125, MC28_RS07940, MC28_RS31860, MC28_RS10270, MC28_RS21625, MC28_RS13330, MC28_RS09275, MC28_RS11330, MC28_RS16795, MC28_RS20810, MC28_RS03500, MC28_RS16725, MC28_RS23725, MC28_RS20315, MC28_RS04095